Secondary transporters in an organism or community that the file does not name
Subsystem of SRR9275368.asm1 (Gibbons-Lab/2021_microbiome_course_data), a genome-scale metabolic model of an organism or community that the file does not name. It holds 6 reactions and 3 genes.
The model file names no subsystems; reactions are grouped by the subsystem or pathway that their identifiers have in BiGG, VMH, KEGG or MetaCyc, so a group may be only a fragment of its pathway.

1. CELBt2
   Cellobiose [extracellular space] + H+ [extracellular space] → Cellobiose [cytosol] + H+ [cytosol]
   Genes: k141_72_19

2. GALt2_3
   Beta D-Galactose [extracellular space] + H+ [extracellular space] → Beta D-Galactose [cytosol] + H+ [cytosol]
   Genes: k141_72_19

3. GLCAt2
   Alpha D-glucose [extracellular space] + H+ [extracellular space] → Alpha D-glucose [cytosol] + H+ [cytosol]
   Genes: k141_72_19

4. NAt6
   H+ [extracellular space] + Sodium [extracellular space] → H+ [cytosol] + Sodium [cytosol]
   Genes: k141_1_150

5. D sorbitol transport in via proton symport
   H+ [extracellular space] + D-Sorbitol [extracellular space] → H+ [cytosol] + D-Sorbitol [cytosol]
   Genes: k141_72_19
   MetaNetX MNXR104291

6. XANt3
   Uracil [extracellular space] + Xanthine [extracellular space] → Uracil [cytosol] + Xanthine [cytosol]
   Genes: k141_114_146

Genes: k141_72_19, k141_1_150, k141_114_146